Heme synthesis in Escherichia coli 5905
Subsystem of AGORA2 Escherichia coli 5905, a genome-scale metabolic model of Escherichia coli 5905, version 2.01. It holds 9 reactions and 11 genes.

- Fe2+ + Protoporphyrin → 2 H+ + Protoheme in the cytosol. Ferrochelatase, Cytosol, encoded by BE22_RS21570.
- Farnesyl diphosphate + H2O + Protoheme → Heme O + Diphosphate in the cytosol. Heme O synthase (EC 2.5.1.-), encoded by BE22_RS21805.
- L-Glutamate 1-semialdehyde ⇌ 5-Amino-4-oxopentanoate in the cytosol. glutamate-1-semialdehyde aminotransferase (EC 5.4.3.8), encoded by BE22_RS23555.
- 2 5-Amino-4-oxopentanoate → 2 H2O + H+ + Porphobilinogen in the cytosol. Porphobilinogen Synthase (EC 4.2.1.24), encoded by BE22_RS22100.
- H2O + 4 Porphobilinogen → Hydroxymethylbilane + 4 Ammonium in the cytosol. Hydroxymethylbilane Synthase (EC 2.5.1.61, 4.3.1.8), encoded by BE22_RS01840.
- Hydroxymethylbilane → H2O + Uroporphyrinogen III in the cytosol. Uroporphyrinogen-Iii Synthase (EC 4.2.1.75), encoded by (WP_000026069.1 or BE22_RS01845) or (BE22_RS22280 or WP_001275870.1).
- 4 H+ + Uroporphyrinogen III → 4 CO2 + Coproporphyrinogen III in the cytosol. Uroporphyrinogen Decarboxylase (Uroporphyrinogen Iii) (EC 4.1.1.37), encoded by BE22_RS01070.
- Coproporphyrinogen III + 2 H+ + O2 → 2 CO2 + 2 H2O + Protoporphyrinogen IX in the cytosol. Coproporphyrinogen Oxidase (O2 Required) (EC 1.3.3.3), encoded by BE22_RS08975.
- UroporphyrinogenI + 4 H+ → 4 CO2 + Coproporphyrinogen I in the cytosol. uroporphyrinogen decarboxylase (uroporphyrinogen I) (EC 4.1.1.37), encoded by BE22_RS01070.